Lysine biosynthesis in Levilactobacillus paucivorans
Subsystem of Lactobacillus paucivorans strain DSM 22467 (Tjmoutinho/Lactobacillus), a genome-scale metabolic model of Levilactobacillus paucivorans. It holds 3 reactions.
The model file names no subsystems; reactions are grouped by the subsystem or pathway that their identifiers have in BiGG, VMH, KEGG or MetaCyc, so a group may be only a fragment of its pathway.

- L-2-Amino-6-oxopimelate => H2O + H+ + tetrahydrodipicolinate in the cytosol. rxn03012 (EC 3.5.99.-), no gene assigned.
- ATP + meso-2,6-Diaminopimelate + UDP-N-acetylmuramoyl-L-alanyl-D-glutamate => ADP + Phosphate + H+ + UDP-N-acetylmuramoyl-L-alanyl-D-gamma-glutamyl-meso-2-6-diaminopimelate in the cytosol. UDP-N-acetylmuramoyl-L-alanyl-D-glutamate:(L)-meso-2,6-diaminoheptanedioate gamma-ligase (ADP-forming) (EC 6.3.2.13), no gene assigned.
- ATP + Ala-Ala + UDP-N-acetylmuramoyl-L-alanyl-D-gamma-glutamyl-meso-2-6-diaminopimelate => ADP + Phosphate + H+ + UDP-N-acetylmuramoyl-L-alanyl-D-glutamyl-6-carboxy-L-lysyl-D-alanyl- D-alanine in the cytosol. UDP-N-acetylmuramoyl-L-alanyl-D-glutamyl-meso-2,6-diaminoheptanedioate:D-alanyl-D-alanine ligase(ADP-forming) (EC 6.3.2.10, 6.3.2.15), no gene assigned.